One subsystem of Path2Models BMID000000142207, a genome-scale metabolic model of Anabaena sp. 90: 7 reactions and 9 genes.
The model assigns no subsystems; reactions are grouped by the KEGG pathway of their KEGG reaction, so a group may be only a fragment of its pathway. Arrows are two-way because the pipeline did not curate directions.

reaction | equation | compartment | EC | gene rule | PMID
Acetyl-CoA:carbon-dioxide ligase (ADP-forming) | H(+) + malonyl-CoA(5-) + ADP + phosphate <=> acetyl-CoA(4-) + ATP + bicarbonate | intracellular | 6.4.1.2 | ANA_C11208 or ANA_C11591 or ANA_C13622 or ANA_C20643 | -
(2S,3R)-3-Hydroxybutane-1,2,3-tricarboxylate hydro-lyase | (2S,3R)-3-hydroxybutane-1,2,3-tricarboxylate <=> (Z)-but-2-ene-1,2,3-tricarboxylate + H2O | intracellular | 4.2.1.99 | ANA_C20063 | -
Propionyladenylate:CoA propionyltransferase | H(+) + AMP + propionyl-CoA(4-) <=> CoA + propanoyl-AMP(1-) | intracellular | 6.2.1.1, 6.2.1.17 | ANA_C20698 | -
ATP:propanoate adenylyltransferase | H(+) + ATP + propionate <=> diphosphate(3-) + propanoyl-AMP(1-) | intracellular | 2.8.3.1, 6.2.1.1, 6.2.1.17 | ANA_C20698 | -
ATP:propanoate phosphotransferase | ATP + propionate <=> propanoyl phosphate + ADP | intracellular | 2.7.2.1, 2.7.2.15 | ANA_C11613 | -
Succinate:CoA ligase (ADP-forming) | ADP + phosphate + succinyl-CoA(5-) <=> CoA + succinate(2-) + ATP | intracellular | 6.2.1.4, 6.2.1.5 | ANA_C10909 or ANA_C10910 | -
Succinate:CoA ligase (GDP-forming) | H(+) + CoA + succinate(2-) + GTP <=> GDP(2-) + phosphate + succinyl-CoA(5-) | intracellular | 6.2.1.4 | ANA_C10909 or ANA_C10910 | -

Genes: ANA_C10909, ANA_C10910, ANA_C11208, ANA_C11591, ANA_C13622, ANA_C20643, ANA_C20063, ANA_C20698, ANA_C11613

Subsystem: Propanoate metabolism